Phosphatidylcholine Biosynthesis PC(20:0/20:3(8Z,11Z,14Z)) (SMP0080716, PW081732)

Organism: Bos taurus
Category: Metabolic
Propagated by homology from PW015450

Description:
Phosphatidylcholines (PC) are a class of phospholipids that incorporate a phosphocholine headgroup into a diacylglycerol backbone. They are the most abundant phospholipid in eukaryotic cell membranes and has both structural and signalling roles. In eukaryotes, there exist two phosphatidylcholine biosynthesis pathways: the Kennedy pathway and the methylation pathway. The Kennedy pathway begins with the direct phosphorylation of free choline into phosphocholine followed by conversion into CDP-choline and subsequently phosphatidylcholine. It is the major synthesis route in animals. The methylation pathway involves the 3 successive methylations of phosphatidylethanolamine to form phosphatidylcholine. The first reaction of the Kennedy pathway involves the cytosol-localized enzyme choline/ethanolamine kinase catalyzing the conversion of choline into phosphocholine. Second, choline-phosphate cytidylyltransferase, localized to the endoplasmic reticulum membrane, catalyzes the conversion of phosphocholine to CDP-choline. Last, choline/ethanolaminephosphotransferase catalyzes phosphatidylcholine biosynthesis from CDP-choline. It requires either magnesium or manganese ions as cofactors. A parallel Kennedy pathway forms phosphatidylethanolamine from ethanolamine - the only difference being a different enzyme, ethanolamine-phosphate cytidylyltransferase, catalyzing the second step. Phosphatidylethanolamine is also synthesized from phosphatidylserine in the mitochondrial membrane by phosphatidylserine decarboxylase. Phosphatidylethanolamine funnels into the methylation pathway in which phosphatidylethanolamine N-methyltransferase (PEMT) then catalyzes three sequential N-methylation steps to convert phosphatidylethanolamine to phosphatidylcholine. PEMT uses S-adenosyl-L-methionine as a methyl donor.

Reactions and transport:
1. PS(20:0/20:3(8Z,11Z,14Z)) => Carbon dioxide + PE(20:0/20:3(8Z,11Z,14Z)); catalysed by Phosphatidylserine decarboxylase proenzyme, mitochondrial (PISD)
2. Transport: PE(20:0/20:3(8Z,11Z,14Z)) [Endoplasmic Reticulum Membrane] => PE(20:0/20:3(8Z,11Z,14Z)) [Mitochondrial membrane]
3. Transport: PE(20:0/20:3(8Z,11Z,14Z)) [Mitochondrial Inner Membrane] => PE(20:0/20:3(8Z,11Z,14Z)) [Mitochondrial membrane]
4. S-Adenosylmethionine + PE(20:0/20:3(8Z,11Z,14Z)) => S-Adenosylhomocysteine + PE-NMe(20:0/20:3(8Z,11Z,14Z)); catalysed by Phosphatidylethanolamine N-methyltransferase (PEMT)
5. PE-NMe(20:0/20:3(8Z,11Z,14Z)) + S-Adenosylmethionine => S-Adenosylhomocysteine + PE-NMe2(20:0/20:3(8Z,11Z,14Z)); catalysed by Phosphatidylethanolamine N-methyltransferase (PEMT); EC 2.1.1.71
6. PE-NMe2(20:0/20:3(8Z,11Z,14Z)) + S-Adenosylmethionine => S-Adenosylhomocysteine + PC(20:0/20:3(8Z,11Z,14Z)); catalysed by Phosphatidylethanolamine N-methyltransferase (PEMT); EC 2.1.1.71
7. Transport: PC(20:0/20:3(8Z,11Z,14Z)) [Endoplasmic Reticulum Membrane] => PC(20:0/20:3(8Z,11Z,14Z)) [Mitochondrial membrane]
8. Ethanolamine + Adenosine triphosphate => Adenosine diphosphate + Hydrogen Ion + O-Phosphoethanolamine; catalysed by Choline kinase alpha (CHKA); EC 2.7.1.82
9. Cytidine triphosphate + O-Phosphoethanolamine => CDP-Ethanolamine + Pyrophosphate; catalysed by Ethanolamine-phosphate cytidylyltransferase (PCYT2); EC 2.7.7.14
10. DG(20:0/20:3(8Z,11Z,14Z)/0:0) + CDP-Ethanolamine => Cytidine monophosphate + PE(20:0/20:3(8Z,11Z,14Z)); catalysed by Ethanolaminephosphotransferase 1 (SELENOI)
11. Choline + Adenosine triphosphate => Adenosine diphosphate + Phosphorylcholine; catalysed by Choline kinase alpha (CHKA)
12. Cytidine triphosphate + Phosphorylcholine => CDP-Choline + Pyrophosphate; catalysed by Ethanolamine-phosphate cytidylyltransferase (PCYT2); EC 2.7.7.15
13. DG(20:0/20:3(8Z,11Z,14Z)/0:0) + CDP-Choline => Cytidine monophosphate + Hydrogen Ion + PC(20:0/20:3(8Z,11Z,14Z)); catalysed by Ethanolaminephosphotransferase 1 (SELENOI)

Proteins:
Phosphatidylethanolamine N-methyltransferase (PEMT, Q7YRH6); Phosphatidylserine decarboxylase proenzyme, mitochondrial (PISD, Q58DH2); Ethanolamine-phosphate cytidylyltransferase (PCYT2, Q5EA75); Choline kinase alpha (CHKA, F1MI39); Ethanolaminephosphotransferase 1 (SELENOI, Q17QM4)

Metabolites:
Adenosine diphosphate; Adenosine triphosphate; CDP-Choline; CDP-Ethanolamine; Carbon dioxide; Choline; Cytidine monophosphate; Cytidine triphosphate; DG(20:0/20:3(8Z,11Z,14Z)/0:0); Ethanolamine; Hydrogen Ion; O-Phosphoethanolamine; PC(20:0/20:3(8Z,11Z,14Z)); PE(20:0/20:3(8Z,11Z,14Z)); PE-NMe(20:0/20:3(8Z,11Z,14Z)); PE-NMe2(20:0/20:3(8Z,11Z,14Z)); PS(20:0/20:3(8Z,11Z,14Z)); Phosphorylcholine; Pyrophosphate; S-Adenosylhomocysteine; S-Adenosylmethionine